Pathway: Microbial metabolism in diverse environments - Halomonas sp. XH26 (part 1 of 2)
KEGG pathway haxh01120
Organism: Halomonas sp. XH26 (Prokaryotes > Bacteria > other Gammaproteobacteria > Halomonas)
Projected from a reference pathway through KEGG orthologs, so not all of it need apply to this organism.
Only part of this genome's gene assignments is listed here.
Class: Pathway map

## Pentose phosphate pathway, non-oxidative phase, fructose-6P => ribose-5P (module M00007, complete in this genome)
1) D-Fructose 6-phosphate + D-Glyceraldehyde 3-phosphate <=> D-Erythrose 4-phosphate + D-Xylulose 5-phosphate (R01067, EC 2.2.1.1). Catalysed by transketolase: tkt (J4377_00270).
2) D-Erythrose 4-phosphate + D-Fructose 6-phosphate <=> Sedoheptulose 7-phosphate + D-Glyceraldehyde 3-phosphate. Sedoheptulose 7-phosphate + D-Glyceraldehyde 3-phosphate <=> D-Erythrose 4-phosphate + D-Fructose 6-phosphate (R08575, EC 2.2.1.2). Catalysed by transaldolase: tal (J4377_06145).
3) Sedoheptulose 7-phosphate + D-Glyceraldehyde 3-phosphate <=> D-Ribose 5-phosphate + D-Xylulose 5-phosphate (R01641, EC 2.2.1.1). Catalysed by transketolase: tkt.
4) D-Xylulose 5-phosphate <=> D-Ribulose 5-phosphate. D-Ribulose 5-phosphate <=> D-Xylulose 5-phosphate (R01529, EC 5.1.3.1). Catalysed by ribulose-phosphate 3-epimerase: rpe (J4377_05865).
5) D-Ribulose 5-phosphate <=> D-Ribose 5-phosphate. D-Ribose 5-phosphate <=> D-Ribulose 5-phosphate (R01056, EC 5.3.1.6). Catalysed by ribose 5-phosphate isomerase A: rpiA (J4377_00095).

## Ectoine biosynthesis, aspartate => ectoine (module M00033, complete in this genome)
1) L-Aspartate <=> 4-Phospho-L-aspartate. Reaction R00480.
2) 4-Phospho-L-aspartate <=> L-Aspartate 4-semialdehyde. L-Aspartate 4-semialdehyde + Orthophosphate + NADP+ <=> 4-Phospho-L-aspartate + NADPH + H+ (R02291, EC 1.2.1.11). Catalysed by aspartate-semialdehyde dehydrogenase: asd (J4377_07785).
3) L-Aspartate 4-semialdehyde <=> L-2,4-Diaminobutanoate. L-Glutamate + L-Aspartate 4-semialdehyde <=> 2-Oxoglutarate + L-2,4-Diaminobutanoate (R06977, EC 2.6.1.76). Catalysed by diaminobutyrate-2-oxoglutarate transaminase: ectB (J4377_09035).
4) L-2,4-Diaminobutanoate <=> N(gamma)-Acetyldiaminobutyrate. L-2,4-Diaminobutanoate + Acetyl-CoA <=> N(gamma)-Acetyldiaminobutyrate + CoA (R06978, EC 2.3.1.178). Catalysed by L-2,4-diaminobutyric acid acetyltransferase: ectA (J4377_09040).
5) N(gamma)-Acetyldiaminobutyrate <=> Ectoine. Reaction R06979.

## Dissimilatory nitrate reduction, nitrate => ammonia (module M00530, complete in this genome)
1) Nitrate <=> Nitrite. Nitrite + Acceptor + H2O <=> Nitrate + Reduced acceptor (R00798, EC 1.7.99.-). Catalysed by nitrate reductase / nitrite oxidoreductase, alpha subunit: J4377_09870; nitrate reductase / nitrite oxidoreductase, beta subunit: narH (J4377_09865); nitrate reductase gamma subunit: narI (J4377_09855). Alternatively: Nitrate + Hydroquinone <=> Nitrite + Quinone + H2O (R09497, EC 1.7.5.1). Catalysed by nitrate reductase / nitrite oxidoreductase, alpha subunit: J4377_09870; nitrate reductase / nitrite oxidoreductase, beta subunit: narH; nitrate reductase gamma subunit: narI.
2) Nitrite <=> Ammonia. Ammonia + 3 NAD+ + 2 H2O <=> Nitrite + 3 NADH + 3 H+ (R00787, EC 1.7.1.15). Catalysed by nitrite reductase (NADH) large subunit: nirB (J4377_04295); nitrite reductase (NADH) small subunit: nirD (J4377_04290).

## Ectoine degradation, ectoine => aspartate (module M00919, complete in this genome)
1) Ectoine <=> N(alpha)-Acetyl-L-2,4-diaminobutyrate. Ectoine + H2O <=> N(alpha)-Acetyl-L-2,4-diaminobutyrate (R09800, EC 3.5.4.44). Catalysed by ectoine hydrolase: doeA (J4377_14230).
2) N(alpha)-Acetyl-L-2,4-diaminobutyrate <=> L-2,4-Diaminobutanoate. N(alpha)-Acetyl-L-2,4-diaminobutyrate + H2O <=> L-2,4-Diaminobutanoate + Acetate (R09801, EC 3.5.1.125). Catalysed by N2-acetyl-L-2,4-diaminobutanoate deacetylase: doeB (J4377_14225).
3) L-2,4-Diaminobutanoate <=> L-Aspartate 4-semialdehyde. Reaction R06977 (ectB), as in step 3 of module M00033.
4) L-Aspartate 4-semialdehyde <=> L-Aspartate. Reaction R09805.

## Entner-Doudoroff pathway, glucose-6P => glyceraldehyde-3P + pyruvate (module M00008, complete in this genome)
1) beta-D-Glucose 6-phosphate <=> D-Glucono-1,5-lactone 6-phosphate. beta-D-Glucose 6-phosphate + NADP+ <=> D-Glucono-1,5-lactone 6-phosphate + NADPH + H+ (R02736, EC 1.1.1.363, 1.1.1.49). Catalysed by glucose-6-phosphate 1-dehydrogenase: zwf (J4377_06825).
2) D-Glucono-1,5-lactone 6-phosphate <=> 6-Phospho-D-gluconate. D-Glucono-1,5-lactone 6-phosphate + H2O <=> 6-Phospho-D-gluconate (R02035, EC 3.1.1.31). Catalysed by 6-phosphogluconolactonase: pgl (J4377_06830).
3) 6-Phospho-D-gluconate <=> 2-Dehydro-3-deoxy-6-phospho-D-gluconate. Reaction R02036.
4) 2-Dehydro-3-deoxy-6-phospho-D-gluconate <=> D-Glyceraldehyde 3-phosphate + Pyruvate. Reaction R05605.

## Anthranilate degradation, anthranilate => catechol (module M00637, complete in this genome)
1) Anthranilate <=> Catechol. Anthranilate + Oxygen + NADH + H+ <=> Catechol + Ammonia + CO2 + NAD+ (R00823, EC 1.14.12.1). Catalysed by anthranilate 1,2-dioxygenase (deaminating, decarboxylating) large subunit: antA (J4377_18285); anthranilate 1,2-dioxygenase (deaminating, decarboxylating) small subunit: antB (J4377_18280); anthranilate 1,2-dioxygenase reductase component: antC (J4377_18275). Alternatively: Anthranilate + Oxygen + NADPH + H+ <=> Catechol + Ammonia + CO2 + NADP+ (R00825, EC 1.14.12.1). Catalysed by anthranilate 1,2-dioxygenase (deaminating, decarboxylating) large subunit: antA; anthranilate 1,2-dioxygenase (deaminating, decarboxylating) small subunit: antB; anthranilate 1,2-dioxygenase reductase component: antC.

## Phosphate acetyltransferase-acetate kinase pathway, acetyl-CoA => acetate (module M00579, complete in this genome)
1) Acetyl-CoA <=> Acetyl phosphate. Acetyl-CoA + Orthophosphate <=> CoA + Acetyl phosphate (R00230, EC 2.3.1.8). Catalysed by phosphate acetyltransferase: pta (J4377_04605).
2) Acetyl phosphate <=> Acetate. ATP + Acetate <=> ADP + Acetyl phosphate (R00315, EC 2.7.2.1). Catalysed by acetate kinase: J4377_04610.

## Pentose phosphate pathway (Pentose phosphate cycle) (module M00004, partly present)
1) beta-D-Glucose 6-phosphate <=> D-Glucono-1,5-lactone 6-phosphate. Reaction R02736 (zwf), as in step 1 of module M00008. Alternatively: beta-D-Glucose 6-phosphate + NAD+ <=> D-Glucono-1,5-lactone 6-phosphate + NADH + H+ (R10907, EC 1.1.1.363). Catalysed by glucose-6-phosphate 1-dehydrogenase: zwf.
2) D-Glucono-1,5-lactone 6-phosphate <=> 6-Phospho-D-gluconate. Reaction R02035 (pgl), as in step 2 of module M00008.
3) 6-Phospho-D-gluconate <=> D-Ribulose 5-phosphate. Reaction R01528 or R10221.
4) D-Ribulose 5-phosphate <=> D-Xylulose 5-phosphate. Reaction R01529 (rpe), as in step 4 of module M00007.
5) From the product of step 3: D-Ribulose 5-phosphate <=> D-Ribose 5-phosphate. Reaction R01056 (rpiA), as in step 5 of module M00007.
6) D-Ribose 5-phosphate + D-Xylulose 5-phosphate <=> Sedoheptulose 7-phosphate + D-Glyceraldehyde 3-phosphate. Reaction R01641 (tkt), as in step 3 of module M00007.
7) Sedoheptulose 7-phosphate + D-Glyceraldehyde 3-phosphate <=> D-Erythrose 4-phosphate + D-Fructose 6-phosphate. Reaction R08575 (tal), as in step 2 of module M00007.
8) D-Erythrose 4-phosphate + D-Xylulose 5-phosphate <=> D-Fructose 6-phosphate + D-Glyceraldehyde 3-phosphate. Reaction R01067 (tkt), as in step 1 of module M00007.
9) D-Fructose 6-phosphate <=> alpha-D-Glucose 6-phosphate. alpha-D-Glucose 6-phosphate <=> D-Fructose 6-phosphate (R13199, EC 5.3.1.9). Catalysed by glucose-6-phosphate isomerase: pgi (J4377_06665), pgi (J4377_11265), pgi (J4377_11620).
10) alpha-D-Glucose 6-phosphate <=> beta-D-Glucose 6-phosphate (R02739, EC 5.3.1.9). Catalysed by glucose-6-phosphate isomerase: pgi.

## Reductive pentose phosphate cycle (Calvin cycle) (module M00165, partly present)
1) CO2 + D-Ribulose 1,5-bisphosphate <=> 3-Phospho-D-glycerate. Reaction R00024.
2) 3-Phospho-D-glycerate <=> 3-Phospho-D-glyceroyl phosphate. ATP + 3-Phospho-D-glycerate <=> ADP + 3-Phospho-D-glyceroyl phosphate (R01512, EC 2.7.2.3). Catalysed by phosphoglycerate kinase: J4377_00250.
3) 3-Phospho-D-glyceroyl phosphate <=> D-Glyceraldehyde 3-phosphate. D-Glyceraldehyde 3-phosphate + Orthophosphate + NAD+ <=> 3-Phospho-D-glyceroyl phosphate + NADH + H+ (R01061, EC 1.2.1.12). Catalysed by glyceraldehyde 3-phosphate dehydrogenase (phosphorylating): gap (J4377_06700).
4) D-Glyceraldehyde 3-phosphate <=> Glycerone phosphate (R01015, EC 5.3.1.1). Catalysed by triosephosphate isomerase (TIM): J4377_01790.
5) D-Glyceraldehyde 3-phosphate + Glycerone phosphate <=> D-Fructose 1,6-bisphosphate. Reaction R01068.
6) D-Fructose 1,6-bisphosphate <=> D-Fructose 6-phosphate. Reaction R00762.
7) D-Fructose 6-phosphate + D-Glyceraldehyde 3-phosphate <=> D-Erythrose 4-phosphate + D-Xylulose 5-phosphate. Reaction R01067 (tkt), as in step 1 of module M00007.
8) D-Erythrose 4-phosphate + Glycerone phosphate <=> Sedoheptulose 1,7-bisphosphate. Reaction R01829.
9) From the product of step 7: D-Erythrose 4-phosphate + D-Fructose 6-phosphate <=> Sedoheptulose 7-phosphate + D-Glyceraldehyde 3-phosphate. Reaction R08575 (tal), as in step 2 of module M00007.
10) From the product of step 8: Sedoheptulose 1,7-bisphosphate <=> Sedoheptulose 7-phosphate. Reaction R01845.
11) Sedoheptulose 7-phosphate + D-Glyceraldehyde 3-phosphate <=> D-Ribose 5-phosphate + D-Xylulose 5-phosphate. Reaction R01641 (tkt), as in step 3 of module M00007.
12) D-Ribose 5-phosphate <=> D-Ribulose 5-phosphate. Reaction R01056 (rpiA), as in step 5 of module M00007.
13) From the product of step 11: D-Xylulose 5-phosphate <=> D-Ribulose 5-phosphate. Reaction R01529 (rpe), as in step 4 of module M00007.
14) D-Ribulose 5-phosphate <=> D-Ribulose 1,5-bisphosphate. Reaction R01523.

## Assimilatory sulfate reduction, sulfate => H2S (module M00176, partly present)
1) Sulfate <=> Adenylyl sulfate. ATP + Sulfate <=> Diphosphate + Adenylyl sulfate (R00529, EC 2.7.7.4). Catalysed by bifunctional enzyme CysN/CysC: cysN (J4377_11600); sulfate adenylyltransferase subunit 1: cysN (J4377_11315); sulfate adenylyltransferase subunit 2: cysD (J4377_11320).
2) Adenylyl sulfate <=> 3'-Phosphoadenylyl sulfate. ATP + Adenylyl sulfate <=> ADP + 3'-Phosphoadenylyl sulfate (R00509, EC 2.7.1.25). Catalysed by bifunctional enzyme CysN/CysC: cysN.
3) 3'-Phosphoadenylyl sulfate <=> Sulfite. Thioredoxin + 3'-Phosphoadenylyl sulfate <=> Thioredoxin disulfide + Sulfite + Adenosine 3',5'-bisphosphate (R02021, EC 1.8.4.8). Catalysed by phosphoadenosine phosphosulfate reductase: J4377_05940.
4) Sulfite <=> Hydrogen sulfide. Reaction R00858 or R00859.

## C4-dicarboxylic acid cycle, phosphoenolpyruvate carboxykinase type (module M00170, partly present)
1) Phosphoenolpyruvate <=> Oxaloacetate. Orthophosphate + Oxaloacetate <=> H2O + Phosphoenolpyruvate + CO2 (R00345, EC 4.1.1.31). Catalysed by phosphoenolpyruvate carboxylase: ppc (J4377_10350).
2) Oxaloacetate <=> L-Aspartate. Reaction R00355.
3) L-Aspartate <=> Oxaloacetate. Reaction R00355.
4) Oxaloacetate <=> Phosphoenolpyruvate. ATP + Oxaloacetate <=> ADP + Phosphoenolpyruvate + CO2 (R00341, EC 4.1.1.49). Catalysed by phosphoenolpyruvate carboxykinase (ATP): J4377_11930.

## Catechol ortho-cleavage, catechol => 3-oxoadipate (module M00568, partly present)
1) Catechol <=> cis,cis-Muconate. Catechol + Oxygen <=> cis,cis-Muconate (R00817, EC 1.13.11.1). Catalysed by catechol 1,2-dioxygenase: catA (J4377_18260).
2) cis,cis-Muconate <=> (S)-5-Oxo-2,5-dihydrofuran-2-acetate. Reaction R06989.
3) (S)-5-Oxo-2,5-dihydrofuran-2-acetate <=> 2-Oxo-2,3-dihydrofuran-5-acetate (R06990, EC 5.3.3.4). Catalysed by muconolactone D-isomerase: catC (J4377_18265).
4) 2-Oxo-2,3-dihydrofuran-5-acetate <=> 3-Oxoadipate. Reaction R02991.

## Further reactions
  Acetyl-CoA <=> Malonyl-CoA. ATP + Acetyl-CoA + HCO3- <=> ADP + Orthophosphate + Malonyl-CoA (R00742, EC 6.4.1.2). Catalysed by acetyl-CoA carboxylase, biotin carboxylase subunit: accC (J4377_09620); acetyl-CoA carboxylase carboxyl transferase subunit alpha: J4377_02825.
  3-Hydroxypropionyl-CoA <=> Propenoyl-CoA. 3-Hydroxypropionyl-CoA <=> Propenoyl-CoA + H2O (R03045, EC 4.2.1.17). Catalysed by 3-hydroxyacyl-CoA dehydrogenase / enoyl-CoA hydratase / 3-hydroxybutyryl-CoA epimerase / enoyl-CoA isomerase: fadB (J4377_06365).
  Succinate <=> Fumarate. Quinone + Succinate <=> Hydroquinone + Fumarate (R02164, EC 1.3.5.1). Catalysed by succinate dehydrogenase cytochrome b subunit: sdhC (J4377_05065); succinate dehydrogenase membrane anchor subunit: sdhD (J4377_05070).
  Crotonoyl-CoA <=> (S)-3-Hydroxybutanoyl-CoA. (S)-3-Hydroxybutanoyl-CoA <=> Crotonoyl-CoA + H2O (R03026, EC 4.2.1.17). Catalysed by 3-hydroxyacyl-CoA dehydrogenase / enoyl-CoA hydratase / 3-hydroxybutyryl-CoA epimerase / enoyl-CoA isomerase: fadB.
  (S)-3-Hydroxybutanoyl-CoA <=> Acetoacetyl-CoA. (S)-3-Hydroxybutanoyl-CoA + NAD+ <=> Acetoacetyl-CoA + NADH + H+ (R01975, EC 1.1.1.35). Catalysed by 3-hydroxyacyl-CoA dehydrogenase / enoyl-CoA hydratase / 3-hydroxybutyryl-CoA epimerase / enoyl-CoA isomerase: fadB.
  2-Hydroxymuconate semialdehyde <=> 2-Hydroxymuconate. 2-Hydroxymuconate semialdehyde + NAD+ + H2O <=> 2-Hydroxymuconate + NADH + H+ (R02762, EC 1.2.1.85). Catalysed by aminomuconate-semialdehyde/2-hydroxymuconate-6-semialdehyde dehydrogenase: J4377_02185.
  gamma-Oxalocrotonate <=> 2-Hydroxy-2,4-pentadienoate. gamma-Oxalocrotonate <=> 2-Hydroxy-2,4-pentadienoate + CO2 (R02602, EC 4.1.1.77). Catalysed by 2-oxo-3-hexenedioate decarboxylase: J4377_02205.
  4-Hydroxy-2-oxopentanoate <=> Pyruvate + Acetaldehyde. Acetaldehyde + Pyruvate <=> 4-Hydroxy-2-oxopentanoate (R00750, EC 4.1.3.39). Catalysed by 4-hydroxy 2-oxovalerate aldolase: dmpG (J4377_02200), J4377_11715.
  Acetaldehyde <=> Acetyl-CoA. Acetaldehyde + CoA + NAD+ <=> Acetyl-CoA + NADH + H+ (R00228, EC 1.2.1.10). Catalysed by acetaldehyde dehydrogenase: J4377_02195.
  2-Hydroxy-5-methyl-cis,cis-muconic semialdehyde <=> 2-Hydroxy-5-methyl-cis,cis-muconate. 2-Hydroxy-5-methyl-cis,cis-muconic semialdehyde + NAD+ + H2O <=> 2-Hydroxy-5-methyl-cis,cis-muconate + NADH + H+ (R05353, EC 1.2.1.85). Catalysed by aminomuconate-semialdehyde/2-hydroxymuconate-6-semialdehyde dehydrogenase: J4377_02185.
  2-Oxo-5-methyl-cis-muconate <=> 2-Hydroxy-cis-hex-2,4-dienoate. 2-Oxo-5-methyl-cis-muconate <=> 2-Hydroxy-cis-hex-2,4-dienoate + CO2 (R05374, EC 4.1.1.77). Catalysed by 2-oxo-3-hexenedioate decarboxylase: J4377_02205.
  Pyruvate <=> Phosphoenolpyruvate. ATP + Pyruvate + H2O <=> AMP + Phosphoenolpyruvate + Orthophosphate (R00199, EC 2.7.9.2). Catalysed by pyruvate, water dikinase: ppsA (J4377_08060).
  Succinate <=> Succinyl-CoA. ATP + Succinate + CoA <=> ADP + Orthophosphate + Succinyl-CoA (R00405, EC 6.2.1.5). Catalysed by succinyl-CoA synthetase alpha subunit: sucD (J4377_05105); succinyl-CoA synthetase beta subunit: sucC (J4377_05100).
  Isocitrate <=> cis-Aconitate. Isocitrate <=> cis-Aconitate + H2O (R01900, EC 4.2.1.3). Catalysed by aconitate hydratase 2 / 2-methylisocitrate dehydratase: acnB (J4377_08075); aconitate hydratase A / 2-methylisocitrate dehydratase: acnA (J4377_15520).
  cis-Aconitate <=> Citrate. Citrate <=> cis-Aconitate + H2O (R01325, EC 4.2.1.3). Catalysed by aconitate hydratase 2 / 2-methylisocitrate dehydratase: acnB; aconitate hydratase A / 2-methylisocitrate dehydratase: acnA.
  Acetoacetyl-CoA <=> (R)-3-Hydroxybutanoyl-CoA. (R)-3-Hydroxybutanoyl-CoA + NADP+ <=> Acetoacetyl-CoA + NADPH + H+ (R01977, EC 1.1.1.36). Catalysed by acetoacetyl-CoA reductase: phbB (J4377_02400).
  Oxaloacetate + Acetyl-CoA <=> Citrate. Citrate + CoA <=> Acetyl-CoA + H2O + Oxaloacetate (R00351, EC 2.3.3.1, 2.3.3.5). Catalysed by citrate synthase: gltA (J4377_05060); 2-methylcitrate synthase: prpC (J4377_05960).
  2-Oxoglutarate <=> L-Glutamate. L-Glutamate + NADP+ + H2O <=> 2-Oxoglutarate + Ammonia + NADPH + H+ (R00248, EC 1.4.1.13, 1.4.1.4). Catalysed by glutamate dehydrogenase (NADP+): gdhA (J4377_11550); glutamate synthase (NADPH) large chain: gltB (J4377_03635).
  5-Aminopentanoate <=> 5-Oxopentanoate. 5-Aminopentanoate + 2-Oxoglutarate <=> 5-Oxopentanoate + L-Glutamate (R02274, EC 2.6.1.48). Catalysed by 4-aminobutyrate aminotransferase / (S)-3-amino-2-methylpropionate transaminase / 5-aminovalerate transaminase: gabT (J4377_03555), gabT (J4377_16105); 5-aminovalerate/4-aminobutyrate aminotransferase: gabT (J4377_11470).
  Glutarate + 2-Oxoglutarate <=> (S)-2-Hydroxyglutarate + Succinate. Glutarate + 2-Oxoglutarate + Oxygen <=> (S)-2-Hydroxyglutarate + Succinate + CO2 (R12216, EC 1.14.11.64). Catalysed by glutarate dioxygenase: csiD (J4377_10185).
  (S)-2-Hydroxyglutarate <=> 2-Oxoglutarate. (S)-2-Hydroxyglutarate + Quinone <=> 2-Oxoglutarate + Hydroquinone (R12217, EC 1.1.5.13). Catalysed by (S)-2-hydroxyglutarate dehydrogenase: lhgO (J4377_10190).
  Glutarate <=> Glutaryl-CoA. Glutarate + Succinyl-CoA <=> Glutaryl-CoA + Succinate (R13035, EC 2.8.3.-). Catalysed by glutaryl-CoA transferase: J4377_03565.
  L-Lysine <=> D-Lysine (R00460, EC 5.1.1.10). Catalysed by amino-acid racemase: alr (J4377_11445).
  L-2-Aminoadipate 6-semialdehyde <=> L-2-Aminoadipate (R13037). Catalysed by L-aminoadipate-semialdehyde dehydrogenase: J4377_16795.
  Hydroxypyruvate <=> D-Glycerate. D-Glycerate + NAD+ <=> Hydroxypyruvate + NADH + H+ (R01388, EC 1.1.1.81). Catalysed by glyoxylate/hydroxypyruvate reductase: J4377_14235.
  2-Phospho-D-glycerate <=> Phosphoenolpyruvate. 2-Phospho-D-glycerate <=> Phosphoenolpyruvate + H2O (R00658, EC 4.2.1.11). Catalysed by enolase 1/2/3: eno (J4377_03655).
  Phenylacetic acid <=> Phenylacetyl-CoA. ATP + Phenylacetic acid + CoA <=> AMP + Diphosphate + Phenylacetyl-CoA (R02539, EC 6.2.1.30). Catalysed by phenylacetate-CoA ligase: paaF (J4377_16985).
  Phenylacetyl-CoA <=> 2-(1,2-Epoxy-1,2-dihydrophenyl)acetyl-CoA. Phenylacetyl-CoA + Oxygen + NADPH + H+ <=> 2-(1,2-Epoxy-1,2-dihydrophenyl)acetyl-CoA + H2O + NADP+ (R09838, EC 1.14.13.149). Catalysed by ring-1,2-phenylacetyl-CoA epoxidase subunit PaaA: paaA (J4377_16990); ring-1,2-phenylacetyl-CoA epoxidase subunit PaaB: paaB (J4377_16995); ring-1,2-phenylacetyl-CoA epoxidase subunit PaaC: paaC (J4377_17000); ring-1,2-phenylacetyl-CoA epoxidase subunit PaaD: paaJ (J4377_17005); ring-1,2-phenylacetyl-CoA epoxidase subunit PaaE: paaK (J4377_17010).
  2-Oxepin-2(3H)-ylideneacetyl-CoA <=> 3-Oxo-5,6-dehydrosuberyl-CoA semialdehyde. 2-Oxepin-2(3H)-ylideneacetyl-CoA + H2O <=> 3-Oxo-5,6-dehydrosuberyl-CoA semialdehyde (R09836, EC 3.3.2.12). Catalysed by oxepin-CoA hydrolase / 3-oxo-5,6-dehydrosuberyl-CoA semialdehyde dehydrogenase: paaZ (J4377_17015).
  3-Oxo-5,6-dehydrosuberyl-CoA semialdehyde <=> 3-Oxo-5,6-dehydrosuberyl-CoA. 3-Oxo-5,6-dehydrosuberyl-CoA semialdehyde + NADP+ + H2O <=> 3-Oxo-5,6-dehydrosuberyl-CoA + NADPH + H+ (R09820, EC 1.2.1.91). Catalysed by oxepin-CoA hydrolase / 3-oxo-5,6-dehydrosuberyl-CoA semialdehyde dehydrogenase: paaZ.
  5-Carboxy-2-pentenoyl-CoA <=> (3S)-3-Hydroxyadipyl-CoA. 5-Carboxy-2-pentenoyl-CoA + H2O <=> (3S)-3-Hydroxyadipyl-CoA (R06942, EC 4.2.1.17). Catalysed by 3-hydroxyacyl-CoA dehydrogenase / enoyl-CoA hydratase / 3-hydroxybutyryl-CoA epimerase / enoyl-CoA isomerase: fadB.
  (3S)-3-Hydroxyadipyl-CoA <=> 3-Oxoadipyl-CoA. (3S)-3-Hydroxyadipyl-CoA + NAD+ <=> 3-Oxoadipyl-CoA + NADH + H+ (R06941, EC 1.1.1.35). Catalysed by 3-hydroxyacyl-CoA dehydrogenase / enoyl-CoA hydratase / 3-hydroxybutyryl-CoA epimerase / enoyl-CoA isomerase: fadB.
  3-Oxoadipyl-CoA <=> Succinyl-CoA. Succinyl-CoA + Acetyl-CoA <=> CoA + 3-Oxoadipyl-CoA (R00829, EC 2.3.1.174). Catalysed by 3-oxoadipyl-CoA thiolase: pcaF (J4377_16980), pcaF (J4377_17165).
  10-Formyltetrahydrofolate <=> 5,10-Methenyltetrahydrofolate. 5,10-Methenyltetrahydrofolate + H2O <=> 10-Formyltetrahydrofolate + H+ (R01655, EC 3.5.4.9). Catalysed by methylenetetrahydrofolate dehydrogenase (NADP+) / methenyltetrahydrofolate cyclohydrolase: folD (J4377_09260).
